A KEGG organism pathway
Organism: Haloarcula marismortui ATCC 43049 (Prokaryotes > Archaea > Methanobacteriota > Haloarcula) (part 3 of 6)
Projected from a reference pathway through KEGG orthologs, so not all of it need apply to this organism.

## Reaction sequence 37 (genes listed for only part of it)
2) alpha-D-Glucose 6-phosphate <=> D-Fructose 6-phosphate (R13199, EC 5.3.1.9). Catalysed by glucose-6-phosphate isomerase: pgi (rrnAC3210).
3) D-Fructose 6-phosphate <=> D-Fructose 1,6-bisphosphate. Reaction R00756 or R05805. No gene is listed for this step.
4) D-Fructose 1,6-bisphosphate <=> Glycerone phosphate + D-Glyceraldehyde 3-phosphate (R01068, EC 4.1.2.13). Catalysed by fructose-bisphosphate aldolase, class I: fba (rrnAC0345); fructose-bisphosphate aldolase / 2-amino-3,7-dideoxy-D-threo-hept-6-ulosonate synthase: deoC2 (rrnAC1881).
5) Glycerone phosphate <=> D-Glyceraldehyde 3-phosphate. Reaction R01015 (tpiA), as in step 1 of reaction sequence 6.
6) D-Glyceraldehyde 3-phosphate <=> 3-Phospho-D-glyceroyl phosphate. Reaction R01061 (gapA, gapB), as in step 2 of reaction sequence 6. Alternatively: Reaction R01063 (gapB), as in step 2 of reaction sequence 6.
7) 3-Phospho-D-glyceroyl phosphate <=> 3-Phospho-D-glycerate. Reaction R01512 (pgk), as in step 3 of reaction sequence 6.
8) 3-Phospho-D-glycerate <=> 2-Phospho-D-glycerate. Reaction R01518 (pgm), as in step 4 of reaction sequence 6.
9) 2-Phospho-D-glycerate <=> Phosphoenolpyruvate. Reaction R00658 (eno), as in step 5 of reaction sequence 6.
10) Phosphoenolpyruvate <=> Pyruvate. Reaction R00200 (pykA), as in step 6 of reaction sequence 6.

## Reaction sequence 38 (genes listed for only part of it)
1) 5-Phospho-alpha-D-ribose 1-diphosphate <=> 1-(5-Phospho-D-ribosyl)-ATP. 1-(5-Phospho-D-ribosyl)-ATP + Diphosphate <=> ATP + 5-Phospho-alpha-D-ribose 1-diphosphate (R01071, EC 2.4.2.17). Catalysed by ATP phosphoribosyltransferase: hisG (rrnAC2835).
2) 1-(5-Phospho-D-ribosyl)-ATP <=> Phosphoribosyl-AMP. 1-(5-Phospho-D-ribosyl)-ATP + H2O <=> Phosphoribosyl-AMP + Diphosphate (R04035, EC 3.6.1.31). Catalysed by phosphoribosyl-ATP pyrophosphohydrolase: hisI1 (rrnAC2371).
3) Phosphoribosyl-AMP <=> 5-(5-Phospho-D-ribosylaminoformimino)-1-(5-phosphoribosyl)-imidazole-4-carboxamide. Phosphoribosyl-AMP + H2O <=> 5-(5-Phospho-D-ribosylaminoformimino)-1-(5-phosphoribosyl)-imidazole-4-carboxamide (R04037, EC 3.5.4.19). Catalysed by phosphoribosyl-AMP cyclohydrolase: hisI2 (rrnAC2524).
4) 5-(5-Phospho-D-ribosylaminoformimino)-1-(5-phosphoribosyl)-imidazole-4-carboxamide <=> N-(5'-Phospho-D-1'-ribulosylformimino)-5-amino-1-(5''-phospho-D-ribosyl)-4-imidazolecarboxamide (R04640, EC 5.3.1.16). Catalysed by phosphoribosylformimino-5-aminoimidazole carboxamide ribotide isomerase: hisA (rrnAC2529).
5) N-(5'-Phospho-D-1'-ribulosylformimino)-5-amino-1-(5''-phospho-D-ribosyl)-4-imidazolecarboxamide <=> D-erythro-1-(Imidazol-4-yl)glycerol 3-phosphate. N-(5'-Phospho-D-1'-ribulosylformimino)-5-amino-1-(5''-phospho-D-ribosyl)-4-imidazolecarboxamide + L-Glutamine <=> D-erythro-1-(Imidazol-4-yl)glycerol 3-phosphate + 1-(5'-Phosphoribosyl)-5-amino-4-imidazolecarboxamide + L-Glutamate (R04558, EC 4.3.2.10). Catalysed by imidazole glycerol-phosphate synthase subunit HisF: hisF (rrnAC1394); imidazole glycerol-phosphate synthase subunit HisH: hisH2 (rrnAC2794).
6) D-erythro-1-(Imidazol-4-yl)glycerol 3-phosphate <=> 3-(Imidazol-4-yl)-2-oxopropyl phosphate. D-erythro-1-(Imidazol-4-yl)glycerol 3-phosphate <=> 3-(Imidazol-4-yl)-2-oxopropyl phosphate + H2O (R03457, EC 4.2.1.19). Catalysed by imidazoleglycerol-phosphate dehydratase: hisB (rrnAC2555).
7) 3-(Imidazol-4-yl)-2-oxopropyl phosphate <=> L-Histidinol phosphate. L-Histidinol phosphate + 2-Oxoglutarate <=> 3-(Imidazol-4-yl)-2-oxopropyl phosphate + L-Glutamate (R03243, EC 2.6.1.9). Catalysed by histidinol-phosphate aminotransferase: hisC2 (rrnAC0529).
8) L-Histidinol phosphate <=> L-Histidinol. Reaction R03013. No gene is listed for this step.
9) L-Histidinol <=> L-Histidinal. L-Histidinol + NAD+ <=> L-Histidinal + NADH + H+ (R03012, EC 1.1.1.23). Catalysed by histidinol dehydrogenase: hisD (rrnAC0272).
10) L-Histidinal <=> L-Histidine. L-Histidinal + H2O + NAD+ <=> L-Histidine + NADH + H+ (R01163, EC 1.1.1.23). Catalysed by histidinol dehydrogenase: hisD.

## Reaction sequence 39
1) ADP <=> dADP. dADP + Thioredoxin disulfide + H2O <=> Thioredoxin + ADP (R02017, EC 1.17.4.1). Catalysed by ribonucleoside-diphosphate reductase alpha chain: nrdA (rrnAC1622).
2) dADP <=> dATP. ATP + dADP <=> ADP + dATP (R01137, EC 2.7.4.6). Catalysed by nucleoside-diphosphate kinase: ndk.
3) New starting compound: GDP <=> dGDP. dGDP + Thioredoxin disulfide + H2O <=> GDP + Thioredoxin (R02019, EC 1.17.4.1). Catalysed by ribonucleoside-diphosphate reductase alpha chain: nrdA.
4) dGDP <=> dGTP. ATP + dGDP <=> ADP + dGTP (R01857, EC 2.7.4.6). Catalysed by nucleoside-diphosphate kinase: ndk.
5) New starting compound: CDP <=> dCDP. dCDP + Thioredoxin disulfide + H2O <=> Thioredoxin + CDP (R02024, EC 1.17.4.1). Catalysed by ribonucleoside-diphosphate reductase alpha chain: nrdA.
6) dCDP <=> dCTP. ATP + dCDP <=> ADP + dCTP (R02326, EC 2.7.4.6). Catalysed by nucleoside-diphosphate kinase: ndk.
7) New starting compound: UDP <=> dUDP. dUDP + Thioredoxin disulfide + H2O <=> Thioredoxin + UDP (R02018, EC 1.17.4.1). Catalysed by ribonucleoside-diphosphate reductase alpha chain: nrdA.
8) dUDP <=> dUTP. ATP + dUDP <=> ADP + dUTP (R02331, EC 2.7.4.6). Catalysed by nucleoside-diphosphate kinase: ndk.

## Reaction sequence 40 (genes listed for only part of it)
1) L-Aspartate <=> 4-Phospho-L-aspartate. Reaction R00480 (lysC), as in step 1 of reaction sequence 10.
2) 4-Phospho-L-aspartate <=> L-Aspartate 4-semialdehyde. Reaction R02291 (asd), as in step 2 of reaction sequence 10.
3) L-Aspartate 4-semialdehyde <=> (2S,4S)-4-Hydroxy-2,3,4,5-tetrahydrodipicolinate. L-Aspartate 4-semialdehyde + Pyruvate <=> (2S,4S)-4-Hydroxy-2,3,4,5-tetrahydrodipicolinate + H2O (R10147, EC 4.3.3.7). Catalysed by 4-hydroxy-tetrahydrodipicolinate synthase: dapA1 (rrnAC0207), dapA2 (rrnAC0960).
4) (2S,4S)-4-Hydroxy-2,3,4,5-tetrahydrodipicolinate <=> 2,3,4,5-Tetrahydrodipicolinate. 2,3,4,5-Tetrahydrodipicolinate + NAD+ + H2O <=> (2S,4S)-4-Hydroxy-2,3,4,5-tetrahydrodipicolinate + NADH + H+ (R04198, EC 1.17.1.8). Catalysed by 4-hydroxy-tetrahydrodipicolinate reductase: dapB (rrnAC0206). Alternatively: 2,3,4,5-Tetrahydrodipicolinate + NADP+ + H2O <=> (2S,4S)-4-Hydroxy-2,3,4,5-tetrahydrodipicolinate + NADPH + H+ (R04199, EC 1.17.1.8). Catalysed by 4-hydroxy-tetrahydrodipicolinate reductase: dapB.
5) 2,3,4,5-Tetrahydrodipicolinate <=> N-Succinyl-2-L-amino-6-oxoheptanedioate. Succinyl-CoA + 2,3,4,5-Tetrahydrodipicolinate + H2O <=> CoA + N-Succinyl-2-L-amino-6-oxoheptanedioate (R04365, EC 2.3.1.117). Catalysed by 2,3,4,5-tetrahydropyridine-2,6-dicarboxylate N-succinyltransferase: dapD (rrnAC0204).
6) N-Succinyl-2-L-amino-6-oxoheptanedioate <=> N-Succinyl-LL-2,6-diaminoheptanedioate. Reaction R04475. No gene is listed for this step.
7) N-Succinyl-LL-2,6-diaminoheptanedioate <=> LL-2,6-Diaminoheptanedioate. N-Succinyl-LL-2,6-diaminoheptanedioate + H2O <=> Succinate + LL-2,6-Diaminoheptanedioate (R02734, EC 3.5.1.18). Catalysed by succinyl-diaminopimelate desuccinylase: argE (rrnAC0196).
8) LL-2,6-Diaminoheptanedioate <=> meso-2,6-Diaminoheptanedioate. Reaction R02735. No gene is listed for this step.
9) meso-2,6-Diaminoheptanedioate <=> L-Lysine. meso-2,6-Diaminoheptanedioate <=> L-Lysine + CO2 (R00451, EC 4.1.1.20). Catalysed by diaminopimelate decarboxylase: odc (rrnAC0198).

## Reaction sequence 41 (genes listed for only part of it)
1) L-Aspartate <=> 4-Phospho-L-aspartate. Reaction R00480 (lysC), as in step 1 of reaction sequence 10.
2) 4-Phospho-L-aspartate <=> L-Aspartate 4-semialdehyde. Reaction R02291 (asd), as in step 2 of reaction sequence 10.
3) L-Aspartate 4-semialdehyde <=> L-Homoserine. Reaction R01773 (hom), as in step 3 of reaction sequence 10. Alternatively: Reaction R01775 (hom), as in step 3 of reaction sequence 10.
4) L-Homoserine <=> O-Succinyl-L-homoserine. Succinyl-CoA + L-Homoserine <=> CoA + O-Succinyl-L-homoserine (R01777, EC 2.3.1.46). Catalysed by homoserine O-acetyltransferase/O-succinyltransferase: metA (rrnAC3064).
5) O-Succinyl-L-homoserine <=> L-Cystathionine. O-Succinyl-L-homoserine + L-Cysteine <=> L-Cystathionine + Succinate (R03260, EC 2.5.1.48). Catalysed by cystathionine gamma-synthase: metB (rrnAC2414).
6) From the product of step 3: L-Homoserine <=> O-Phospho-L-homoserine. Reaction R01771 (thrB), as in step 4 of reaction sequence 10.
7) O-Phospho-L-homoserine <=> L-Cystathionine. Reaction R13363. No gene is listed for this step.
8) L-Cystathionine <=> L-Homocysteine. Reaction R01286. No gene is listed for this step.
9) L-Homocysteine <=> L-Methionine. 5-Methyltetrahydropteroyltri-L-glutamate + L-Homocysteine <=> Tetrahydropteroyltri-L-glutamate + L-Methionine (R04405, EC 2.1.1.14). Catalysed by 5-methyltetrahydropteroyltriglutamate--homocysteine methyltransferase: metE (rrnAC0254), rrnAC0255.

## Reaction sequence 42 (genes listed for only part of it)
1) Glycine <=> L-Serine. Reaction R00945 (glyA), as in step 1 of reaction sequence 19.
2) L-Serine <=> Hydroxypyruvate. L-Serine + Glyoxylate <=> Hydroxypyruvate + Glycine (R00588, EC 2.6.1.45). Catalysed by alanine-glyoxylate transaminase / serine-glyoxylate transaminase / serine-pyruvate transaminase: spaT (rrnAC1999).
3) Hydroxypyruvate <=> D-Glycerate. Reaction R01388. No gene is listed for this step.
4) D-Glycerate <=> 2-Phospho-D-glycerate. D-Glycerate + ATP <=> 2-Phospho-D-glycerate + ADP (R08572, EC 2.7.1.165). Catalysed by glycerate 2-kinase: ttuD (pNG7015).
5) 2-Phospho-D-glycerate <=> Phosphoenolpyruvate. Reaction R00658 (eno), as in step 5 of reaction sequence 6.
6) Phosphoenolpyruvate <=> Oxaloacetate. Reaction R00345 (pepC), as in step 3 of reaction sequence 35.
7) Oxaloacetate <=> (S)-Malate. Reaction R00342 (mdh), as in step 14 of reaction sequence 1.
8) (S)-Malate <=> L-Malyl-CoA. Reaction R01256. No gene is listed for this step.
9) L-Malyl-CoA <=> Glyoxylate. Reaction R00473 (aceB), as in step 12 of reaction sequence 1.
10) Glyoxylate <=> Glycine. Reaction R00588 (spaT), as in step 2 of reaction sequence 42.

## Reaction sequence 43 (genes listed for only part of it)
1) L-Glutamyl-tRNA(Glu) <=> (S)-4-Amino-5-oxopentanoate. L-Glutamyl-tRNA(Glu) + NADPH + H+ <=> (S)-4-Amino-5-oxopentanoate + tRNA(Glu) + NADP+ (R04109, EC 1.2.1.70). Catalysed by glutamyl-tRNA reductase: hemA (rrnAC1708).
2) (S)-4-Amino-5-oxopentanoate <=> 5-Aminolevulinate. 5-Aminolevulinate <=> (S)-4-Amino-5-oxopentanoate (R02272, EC 5.4.3.8). Catalysed by glutamate-1-semialdehyde 2,1-aminomutase: hemL (rrnAC2628).
3) 5-Aminolevulinate <=> Porphobilinogen. 2 5-Aminolevulinate <=> Porphobilinogen + 2 H2O (R00036, EC 4.2.1.24). Catalysed by porphobilinogen synthase: hemB (rrnAC2610).
4) Porphobilinogen <=> Hydroxymethylbilane. 4 Porphobilinogen + H2O <=> Hydroxymethylbilane + 4 Ammonia (R00084, EC 2.5.1.61). Catalysed by hydroxymethylbilane synthase: hemC (rrnAC3086).
5) Hydroxymethylbilane <=> Uroporphyrinogen III. Hydroxymethylbilane <=> Uroporphyrinogen III + H2O (R03165, EC 4.2.1.75). Catalysed by uroporphyrinogen-III synthase: cysG1 (rrnAC3088).
6) Uroporphyrinogen III <=> Precorrin 2. Reaction R03194 (cysG2), as in step 1 of reaction sequence 36.
7) Precorrin 2 <=> Sirohydrochlorin. Reaction R03947 (hemX), as in step 2 of reaction sequence 36.
8) Sirohydrochlorin <=> Siroheme. Reaction R02864. No gene is listed for this step.

## Reaction sequence 44 (genes listed for only part of it)
1) Uroporphyrinogen III <=> Precorrin 2. Reaction R03194 (cysG2), as in step 1 of reaction sequence 36.
2) Precorrin 2 <=> Precorrin 3A. S-Adenosyl-L-methionine + Precorrin 2 <=> S-Adenosyl-L-homocysteine + Precorrin 3A + H+ (R03948, EC 2.1.1.130). Catalysed by precorrin-2/cobalt-factor-2 C20-methyltransferase: cbiL.
3) Precorrin 3A <=> Precorrin 3B. Reaction R05217. No gene is listed for this step.
4) Precorrin 3B <=> Precorrin 4. S-Adenosyl-L-methionine + Precorrin 3B <=> S-Adenosyl-L-homocysteine + Precorrin 4 (R05180, EC 2.1.1.131). Catalysed by precorrin-3B C17-methyltransferase / cobalt-factor III methyltransferase: cobH, cbiH.
5) Precorrin 4 <=> Precorrin 5. S-Adenosyl-L-methionine + Precorrin 4 <=> S-Adenosyl-L-homocysteine + Precorrin 5 (R05181, EC 2.1.1.133). Catalysed by precorrin-4/cobalt-precorrin-4 C11-methyltransferase: cbiF.
6) Precorrin 5 <=> Precorrin 6X. Reaction R05219. No gene is listed for this step.
7) Precorrin 6X <=> Precorrin 6Y. Reaction R05150. No gene is listed for this step.
8) Precorrin 6Y <=> Precorrin 8X. Reaction R05149. No gene is listed for this step.
9) Precorrin 8X <=> Hydrogenobyrinate (R05177, EC 5.4.99.61). Catalysed by precorrin-8X/cobalt-precorrin-8 methylmutase: cbiC.
10) Hydrogenobyrinate <=> Hydrogenobyrinate a,c diamide. Hydrogenobyrinate + 2 L-Glutamine + 2 ATP + 2 H2O <=> Hydrogenobyrinate a,c diamide + 2 Orthophosphate + 2 L-Glutamate + 2 ADP (R05224, EC 6.3.5.9). Catalysed by cobyrinic acid a,c-diamide synthase: cbiA2.
11) Hydrogenobyrinate a,c diamide <=> Cob(II)yrinate a,c diamide. Hydrogenobyrinate a,c diamide + Cobalt ion + ATP + H2O <=> Cob(II)yrinate a,c diamide + Orthophosphate + ADP + H+ (R05227, EC 6.6.1.2). Catalysed by cobaltochelatase CobN: cobN (rrnAC3019).

## Reaction sequence 45 (genes listed for only part of it)
1) GTP <=> Formamidopyrimidine nucleoside triphosphate. Reaction R00428 (folE), as in step 1 of reaction sequence 34.
2) Formamidopyrimidine nucleoside triphosphate <=> 2,5-Diaminopyrimidine nucleoside triphosphate. Reaction R05046 (folE), as in step 2 of reaction sequence 34.
3) 2,5-Diaminopyrimidine nucleoside triphosphate <=> 2,5-Diamino-6-(5'-triphosphoryl-3',4'-trihydroxy-2'-oxopentyl)-amino-4-oxopyrimidine. Reaction R05048 (folE), as in step 3 of reaction sequence 34.
4) 2,5-Diamino-6-(5'-triphosphoryl-3',4'-trihydroxy-2'-oxopentyl)-amino-4-oxopyrimidine <=> 7,8-Dihydroneopterin 3'-triphosphate. Reaction R04639 (folE), as in step 4 of reaction sequence 34.
5) 7,8-Dihydroneopterin 3'-triphosphate <=> 6-Carboxy-5,6,7,8-tetrahydropterin. 7,8-Dihydroneopterin 3'-triphosphate + H2O <=> 6-Carboxy-5,6,7,8-tetrahydropterin + Acetaldehyde + Triphosphate (R09959, EC 4.1.2.50). Catalysed by 6-pyruvoyltetrahydropterin/6-carboxytetrahydropterin synthase: pNG7104, ptpS (rrnAC2166).
6) 6-Carboxy-5,6,7,8-tetrahydropterin <=> 7-Carboxy-7-carbaguanine. 6-Carboxy-5,6,7,8-tetrahydropterin <=> 7-Carboxy-7-carbaguanine + Ammonia (R10002, EC 4.3.99.3). Catalysed by 7-carboxy-7-deazaguanine synthase: rrnAC2164.
7) 7-Carboxy-7-carbaguanine <=> 7-Cyano-7-carbaguanine. 2 ATP + Ammonia + 7-Carboxy-7-carbaguanine <=> 2 AMP + 2 Diphosphate + 7-Cyano-7-carbaguanine (R09978, EC 6.3.4.20). Catalysed by 7-cyano-7-deazaguanine synthase: exsB (rrnAC2163).
8) 7-Cyano-7-carbaguanine <=> 7-Aminomethyl-7-carbaguanine. Reaction R07605. No gene is listed for this step.

## Reaction sequence 46 (genes listed for only part of it)
1) Chorismate <=> Isochorismate (R01717, EC 5.4.4.2). Catalysed by menaquinone-specific isochorismate synthase: menF (rrnAC0837).
2) Isochorismate <=> 2-Succinyl-5-enolpyruvyl-6-hydroxy-3-cyclohexene-1-carboxylate. Isochorismate + 2-Oxoglutarate <=> 2-Succinyl-5-enolpyruvyl-6-hydroxy-3-cyclohexene-1-carboxylate + CO2 (R08165, EC 2.2.1.9). Catalysed by 2-succinyl-5-enolpyruvyl-6-hydroxy-3-cyclohexene-1-carboxylate synthase: menD (rrnAC0838).
3) 2-Succinyl-5-enolpyruvyl-6-hydroxy-3-cyclohexene-1-carboxylate <=> (1R,6R)-6-Hydroxy-2-succinylcyclohexa-2,4-diene-1-carboxylate. Reaction R08166. No gene is listed for this step.
4) (1R,6R)-6-Hydroxy-2-succinylcyclohexa-2,4-diene-1-carboxylate <=> 2-Succinylbenzoate. 2-Succinylbenzoate + H2O <=> (1R,6R)-6-Hydroxy-2-succinylcyclohexa-2,4-diene-1-carboxylate (R04031, EC 4.2.1.113). Catalysed by o-succinylbenzoate synthase: ykfB1 (rrnAC0844).
5) 2-Succinylbenzoate <=> 2-Succinylbenzoyl-CoA. ATP + 2-Succinylbenzoate + CoA <=> AMP + Diphosphate + 2-Succinylbenzoyl-CoA (R04030, EC 6.2.1.26). Catalysed by o-succinylbenzoate---CoA ligase: menE (rrnAC0843).
6) 2-Succinylbenzoyl-CoA <=> 1,4-Dihydroxy-2-naphthoyl-CoA. 2-Succinylbenzoyl-CoA <=> 1,4-Dihydroxy-2-naphthoyl-CoA + H2O (R07263, EC 4.1.3.36). Catalysed by naphthoate synthase: ech1 (rrnAC0841).
7) 1,4-Dihydroxy-2-naphthoyl-CoA <=> 1,4-Dihydroxy-2-naphthoate. Reaction R07262. No gene is listed for this step.
8) 1,4-Dihydroxy-2-naphthoate + all-trans-Polyprenyl diphosphate <=> Demethylmenaquinol. all-trans-Polyprenyl diphosphate + 1,4-Dihydroxy-2-naphthoate <=> Demethylmenaquinol + Diphosphate + CO2 (R10757, EC 2.5.1.74). Catalysed by 1,4-dihydroxy-2-naphthoate polyprenyltransferase: menA (rrnAC0845).
9) Demethylmenaquinol <=> Menaquinol. Reaction R09736. No gene is listed for this step.

## Reaction sequence 47 (genes listed for only part of it)
1) Cob(II)yrinate a,c diamide <=> Adenosyl cobyrinate a,c diamide. 2 ATP + 2 Cob(II)yrinate a,c diamide + [Reduced NADPH---hemoprotein reductase] <=> 2 Triphosphate + 2 Adenosyl cobyrinate a,c diamide + [Oxidized NADPH---hemoprotein reductase] (R12184, EC 2.5.1.17). Catalysed by cob(I)alamin adenosyltransferase: cadT (rrnAC1490); cob(I)alamin adenosyltransferase: cobI (rrnAC1936).
2) Adenosyl cobyrinate a,c diamide <=> Adenosyl cobyrinate hexaamide. Adenosyl cobyrinate a,c diamide + 4 L-Glutamine + 4 ATP + 4 H2O <=> Adenosyl cobyrinate hexaamide + 4 L-Glutamate + 4 Orthophosphate + 4 ADP (R05225, EC 6.3.5.10). Catalysed by adenosylcobyric acid synthase: cobQ (rrnAC1938).
3) Adenosyl cobyrinate hexaamide <=> Adenosyl cobinamide. ATP + Adenosyl cobyrinate hexaamide + (R)-1-Aminopropan-2-ol <=> ADP + Orthophosphate + Adenosyl cobinamide (R07302, EC 6.3.1.10). Catalysed by adenosylcobinamide-phosphate synthase: rrnAC1930.
4) Adenosyl cobinamide <=> Adenosyl cobinamide phosphate. Reaction R05221 or R06558. No gene is listed for this step.
Alternative to steps 3-4: Adenosyl cobyrinate hexaamide <=> Adenosyl cobinamide phosphate. Adenosyl cobyrinate hexaamide + D-1-Aminopropan-2-ol O-phosphate + ATP <=> Adenosyl cobinamide phosphate + ADP + Orthophosphate (R06529, EC 6.3.1.10). Catalysed by adenosylcobinamide-phosphate synthase: rrnAC1930.
5) Adenosyl cobinamide phosphate <=> Adenosine-GDP-cobinamide. Adenosyl cobinamide phosphate + GTP <=> Adenosine-GDP-cobinamide + Diphosphate (R05222, EC 2.7.7.62). Catalysed by adenosylcobinamide-phosphate guanylyltransferase: ispD (rrnAC1932).
6) New starting compound: Dimethylbenzimidazole <=> N1-(5-Phospho-alpha-D-ribosyl)-5,6-dimethylbenzimidazole. Reaction R04148. No gene is listed for this step.
7) N1-(5-Phospho-alpha-D-ribosyl)-5,6-dimethylbenzimidazole <=> alpha-Ribazole. Reaction R04594. No gene is listed for this step.
8) Adenosine-GDP-cobinamide + alpha-Ribazole <=> Cobamide coenzyme. Cobamide coenzyme + GMP <=> Adenosine-GDP-cobinamide + alpha-Ribazole (R05223, EC 2.7.8.26). Catalysed by adenosylcobinamide-GDP ribazoletransferase: cobS (rrnAC1931).

## Reaction sequence 48
1) UDP <=> dUDP. Reaction R02018 (nrdA), as in step 7 of reaction sequence 39.
2) dUDP <=> dUTP. Reaction R02331 (ndk), as in step 8 of reaction sequence 39.
3) dUTP <=> dUMP. dUTP + H2O <=> dUMP + Diphosphate (R02100, EC 3.6.1.23). Catalysed by dUTP diphosphatase: dcd3 (rrnAC2159).
4) dUMP <=> dTMP. 5,10-Methylenetetrahydrofolate + dUMP + NADPH + H+ <=> Tetrahydrofolate + dTMP + NADP+ (R06613, EC 2.1.1.148). Catalysed by thymidylate synthase (FAD): thyX (rrnAC1121).
5) dTMP <=> dTDP. ATP + dTMP <=> ADP + dTDP (R02094, EC 2.7.4.9). Catalysed by dTMP kinase: tmk (rrnAC3286).
6) dTDP <=> dTTP. ATP + dTDP <=> ADP + dTTP (R02093, EC 2.7.4.6). Catalysed by nucleoside-diphosphate kinase: ndk.

## Reaction sequence 49 (genes listed for only part of it)
1) Phosphoenolpyruvate + D-Erythrose 4-phosphate <=> 2-Dehydro-3-deoxy-D-arabino-heptonate 7-phosphate. Reaction R01826. No gene is listed for this step.
2) 2-Dehydro-3-deoxy-D-arabino-heptonate 7-phosphate <=> 3-Dehydroquinate. Reaction R03083. No gene is listed for this step.
3) 3-Dehydroquinate <=> 3-Dehydroshikimate. 3-Dehydroquinate <=> 3-Dehydroshikimate + H2O (R03084, EC 4.2.1.10). Catalysed by 3-dehydroquinate dehydratase I: aroD (rrnAC1877).
4) 3-Dehydroshikimate <=> Shikimate. Shikimate + NADP+ <=> 3-Dehydroshikimate + NADPH + H+ (R02413, EC 1.1.1.25). Catalysed by shikimate dehydrogenase: aroE (rrnAC0707).
5) Shikimate <=> Shikimate 3-phosphate. ATP + Shikimate <=> ADP + Shikimate 3-phosphate (R02412, EC 2.7.1.71). Catalysed by shikimate kinase: aroK (rrnAC0753).
6) Shikimate 3-phosphate <=> 5-O-(1-Carboxyvinyl)-3-phosphoshikimate. Phosphoenolpyruvate + Shikimate 3-phosphate <=> Orthophosphate + 5-O-(1-Carboxyvinyl)-3-phosphoshikimate (R03460, EC 2.5.1.19). Catalysed by 3-phosphoshikimate 1-carboxyvinyltransferase: aroA (rrnAC0127).
7) 5-O-(1-Carboxyvinyl)-3-phosphoshikimate <=> Chorismate. 5-O-(1-Carboxyvinyl)-3-phosphoshikimate <=> Chorismate + Orthophosphate (R01714, EC 4.2.3.5). Catalysed by chorismate synthase: aroC (rrnAC0124).

## Reaction sequence 50
1) L-Aspartate <=> Iminoaspartate. L-Aspartate + Oxygen <=> Iminoaspartate + Hydrogen peroxide (R00481, EC 1.4.3.16). Catalysed by L-aspartate oxidase: nadB (rrnAC3409).
2) Iminoaspartate <=> Quinolinate. Quinolinate + 2 H2O + Orthophosphate <=> Iminoaspartate + Glycerone phosphate (R04292, EC 2.5.1.72). Catalysed by quinolinate synthase: nadA (rrnAC3410).
3) Quinolinate <=> Nicotinate D-ribonucleotide. Nicotinate D-ribonucleotide + Diphosphate + CO2 <=> Quinolinate + 5-Phospho-alpha-D-ribose 1-diphosphate (R03348, EC 2.4.2.19). Catalysed by nicotinate-nucleotide pyrophosphorylase (carboxylating): nadC1 (rrnAC3408).
4) Nicotinate D-ribonucleotide <=> Deamino-NAD+. ATP + Nicotinate D-ribonucleotide <=> Diphosphate + Deamino-NAD+ (R03005, EC 2.7.7.1). Catalysed by nicotinamide-nucleotide adenylyltransferase: nadM (rrnAC1913).
5) Deamino-NAD+ <=> NAD+. ATP + Deamino-NAD+ + Ammonia <=> AMP + Diphosphate + NAD+ (R00189, EC 6.3.1.5). Catalysed by NAD+ synthase: nadE2 (pNG7227), nadE1 (rrnAC2486).

## Reaction sequence 51
1) Nitrate <=> Nitrite. Reaction R00798 (narG, narH, narB), as in step 1 of reaction sequence 31.
2) Nitrite <=> Nitric oxide. Nitric oxide + H2O + Ferricytochrome c <=> Nitrite + Ferrocytochrome c + H+ (R00783, EC 1.7.2.1). Catalysed by nitrite reductase (NO-forming): nirK (rrnAC2853). Alternatively: Nitric oxide + H2O + Oxidized azurin <=> Nitrite + Reduced azurin + H+ (R00785, EC 1.7.2.1). Catalysed by nitrite reductase (NO-forming): nirK.
3) Nitric oxide <=> Nitrous oxide. 2 Nitric oxide + 2 Ferrocytochrome c + 2 H+ <=> Nitrous oxide + 2 Ferricytochrome c + H2O (R00294, EC 1.7.2.5). Catalysed by nitric oxide reductase subunit B: norB (rrnAC2272).
4) Nitrous oxide <=> Nitrogen. Nitrogen + 2 Ferricytochrome c + H2O <=> Nitrous oxide + 2 Ferrocytochrome c + 2 H+ (R02804, EC 1.7.2.4). Catalysed by nitrous-oxide reductase: nosZ (rrnAC0390).

## Reaction sequence 52 (genes listed for only part of it)
1) D-Galactonate <=> 2-Dehydro-3-deoxy-D-galactonate. D-Galactonate <=> 2-Dehydro-3-deoxy-D-galactonate + H2O (R03033, EC 4.2.1.140, 4.2.1.6). Catalysed by galactonate dehydratase: dgoA1 (pNG7031), dgoA3 (rrnAC3069); gluconate/galactonate dehydratase: dgoA4.
2) 2-Dehydro-3-deoxy-D-galactonate <=> 2-Dehydro-3-deoxy-6-phospho-D-galactonate. Reaction R03387. No gene is listed for this step.
3) 2-Dehydro-3-deoxy-6-phospho-D-galactonate <=> D-Glyceraldehyde 3-phosphate. 2-Dehydro-3-deoxy-6-phospho-D-galactonate <=> Pyruvate + D-Glyceraldehyde 3-phosphate (R01064, EC 4.1.2.55). Catalysed by 2-dehydro-3-deoxy-phosphogluconate/2-dehydro-3-deoxy-6-phosphogalactonate aldolase: eda.
4) D-Glyceraldehyde 3-phosphate <=> 3-Phospho-D-glyceroyl phosphate. Reaction R01061 (gapA, gapB), as in step 2 of reaction sequence 6. Alternatively: Reaction R01063 (gapB), as in step 2 of reaction sequence 6.
5) 3-Phospho-D-glyceroyl phosphate <=> 3-Phospho-D-glycerate. Reaction R01512 (pgk), as in step 3 of reaction sequence 6.

## Reaction sequence 53 (genes listed for only part of it)
1) GTP <=> 2,5-Diamino-6-(5-phospho-D-ribosylamino)pyrimidin-4(3H)-one. Reaction R00425. No gene is listed for this step.
2) 2,5-Diamino-6-(5-phospho-D-ribosylamino)pyrimidin-4(3H)-one => 2,5-Diamino-6-(5-phospho-D-ribitylamino)pyrimidin-4(3H)-one. 2,5-Diamino-6-(5-phospho-D-ribosylamino)pyrimidin-4(3H)-one + NADH + H+ <=> 2,5-Diamino-6-(5-phospho-D-ribitylamino)pyrimidin-4(3H)-one + NAD+ (R09375, EC 1.1.1.302). Catalysed by 2,5-diamino-6-(ribosylamino)-4(3H)-pyrimidinone 5'-phosphate reductase: ribG (rrnAC1131). Alternatively: 2,5-Diamino-6-(5-phospho-D-ribosylamino)pyrimidin-4(3H)-one + NADPH + H+ <=> 2,5-Diamino-6-(5-phospho-D-ribitylamino)pyrimidin-4(3H)-one + NADP+ (R09376, EC 1.1.1.302). Catalysed by 2,5-diamino-6-(ribosylamino)-4(3H)-pyrimidinone 5'-phosphate reductase: ribG.
3) 2,5-Diamino-6-(5-phospho-D-ribitylamino)pyrimidin-4(3H)-one <=> 5-Amino-6-(5'-phospho-D-ribitylamino)uracil. Reaction R09377. No gene is listed for this step.
4) 5-Amino-6-(5'-phospho-D-ribitylamino)uracil <=> 5-Amino-6-(1-D-ribitylamino)uracil. Reaction R07280. No gene is listed for this step.
5) New starting compound: D-Ribulose 5-phosphate <=> L-3,4-Dihydroxybutan-2-one 4-phosphate. D-Ribulose 5-phosphate <=> L-3,4-Dihydroxybutan-2-one 4-phosphate + Formate (R07281, EC 4.1.99.12). Catalysed by 3,4-dihydroxy 2-butanone 4-phosphate synthase: ribA (rrnAC3073).
6) 5-Amino-6-(1-D-ribitylamino)uracil + L-3,4-Dihydroxybutan-2-one 4-phosphate <=> 6,7-Dimethyl-8-(D-ribityl)lumazine. 5-Amino-6-(1-D-ribitylamino)uracil + L-3,4-Dihydroxybutan-2-one 4-phosphate <=> 6,7-Dimethyl-8-(D-ribityl)lumazine + 2 H2O + Orthophosphate (R04457, EC 2.5.1.78). Catalysed by 6,7-dimethyl-8-ribityllumazine synthase: ribE (rrnAC1433).
7) 6,7-Dimethyl-8-(D-ribityl)lumazine <=> Riboflavin. 2 6,7-Dimethyl-8-(D-ribityl)lumazine <=> Riboflavin + 5-Amino-6-(1-D-ribitylamino)uracil (R00066, EC 2.5.1.9). Catalysed by riboflavin synthase: ribC (rrnAC2367).
8) Riboflavin <=> FMN. Reaction R00549. No gene is listed for this step.
9) FMN <=> FAD. ATP + FMN <=> Diphosphate + FAD (R00161, EC 2.7.7.2). Catalysed by FAD synthetase: taqD (rrnAC1438).

## Reaction sequence 54 (genes listed for only part of it)
1) Oxaloacetate + Propanoyl-CoA <=> 2-Methylcitrate. 2-Methylcitrate + CoA <=> Propanoyl-CoA + Oxaloacetate + H2O (R00931, EC 2.3.3.5). Catalysed by 2-methylcitrate synthase: citZ.
2) 2-Methylcitrate <=> 2-Methyl-trans-aconitate. Reaction R11263. No gene is listed for this step.
3) 2-Methyl-trans-aconitate <=> (Z)-But-2-ene-1,2,3-tricarboxylate. Reaction R11264. No gene is listed for this step.
4) (Z)-But-2-ene-1,2,3-tricarboxylate <=> (2S,3R)-3-Hydroxybutane-1,2,3-tricarboxylate. (2S,3R)-3-Hydroxybutane-1,2,3-tricarboxylate <=> (Z)-But-2-ene-1,2,3-tricarboxylate + H2O (R04425, EC 4.2.1.99). Catalysed by aconitate hydratase A / 2-methylisocitrate dehydratase: acnA, acnB.
5) (2S,3R)-3-Hydroxybutane-1,2,3-tricarboxylate <=> Succinate. Reaction R00409. No gene is listed for this step.
6) Succinate <=> Fumarate. Reaction R02164 (sdhA2, sdhA1, sdhB, sdhC, rrnAC1092), as in step 8 of reaction sequence 2.
7) Fumarate <=> (S)-Malate. Reaction R01082 (fumC), as in step 9 of reaction sequence 2.
8) (S)-Malate <=> Oxaloacetate. Reaction R00342 (mdh), as in step 14 of reaction sequence 1.

## Reaction sequence 55 (genes listed for only part of it)
1) L-2-Aminoadipate <=> LysW-gamma-L-alpha-aminoadipate. Reaction R09775. No gene is listed for this step.
2) LysW-gamma-L-alpha-aminoadipate <=> LysW-gamma-L-alpha-aminoadipyl 6-phosphate. LysW-gamma-L-alpha-aminoadipate + ATP <=> LysW-gamma-L-alpha-aminoadipyl 6-phosphate + ADP (R09776, EC 2.7.2.17). Catalysed by [amino group carrier protein]-L-2-aminoadipate/L-glutamate 6-kinase: argB2.
3) LysW-gamma-L-alpha-aminoadipyl 6-phosphate <=> LysW-gamma-L-alpha-aminoadipate 6-semialdehyde. LysW-gamma-L-alpha-aminoadipyl 6-phosphate + NADPH + H+ <=> LysW-gamma-L-alpha-aminoadipate 6-semialdehyde + NADP+ + Orthophosphate (R09777, EC 1.2.1.103). Catalysed by [amino group carrier protein]-6-phospho-L-2-aminoadipate/5-phospho-L-glutamate reductase: argC.
4) LysW-gamma-L-alpha-aminoadipate 6-semialdehyde <=> LysW-gamma-L-lysine. LysW-gamma-L-alpha-aminoadipate 6-semialdehyde + L-Glutamate <=> LysW-gamma-L-lysine + 2-Oxoglutarate (R09778, EC 2.6.1.118). Catalysed by [amino-group carrier protein]-gamma-(L-lysyl/L-ornithyl)-L-glutamate aminotransferase: argD.
5) LysW-gamma-L-lysine <=> L-Lysine. LysW-gamma-L-lysine + H2O <=> L-Lysine + alpha-Aminoadipate carrier protein LysW (R09779, EC 3.5.1.130). Catalysed by [amino group carrier protein]-lysine/ornithine hydrolase: gltCP.

## Reaction sequence 56
1) IMP <=> Xanthosine 5'-phosphate. IMP + NAD+ + H2O <=> Xanthosine 5'-phosphate + NADH + H+ (R01130, EC 1.1.1.205). Catalysed by IMP dehydrogenase: guaB1 (pNG7153), guaB3 (rrnAC0748).

Name of this pathway: Metabolic pathways - Haloarcula marismortui ATCC 43049
KEGG pathway hma01100
